# RNA polymerase - Brevundimonas sp. GW460-12-10-14-LB2
KEGG pathway brg03020
Organism: Brevundimonas sp. GW460-12-10-14-LB2 (Prokaryotes > Bacteria > Alphaproteobacteria > Brevundimonas)
Projected from a reference pathway through KEGG orthologs, so not all of it need apply to this organism.
Class: Genetic Information Processing > Transcription

[Genes]
  A4249_08090: DNA-directed RNA polymerase subunit beta [K03043; EC 2.7.7.6]
  A4249_08085: DNA-directed RNA polymerase subunit beta' [K03046; EC 2.7.7.6]
  A4249_04040: DNA-directed RNA polymerase subunit alpha [K03040; EC 2.7.7.6]
  A4249_05505: DNA-directed RNA polymerase subunit omega [K03060; EC 2.7.7.6]
